Glyoxylate and dicarboxylate metabolism in Streptococcus sanguinis SK1056
Subsystem of AGORA2 Streptococcus sanguinis SK1056, a genome-scale metabolic model of Streptococcus sanguinis SK1056, version 2.01. It holds 4 reactions and 6 genes.

- 3-Ethylmalate + Coenzyme A + proton <-> Butanoyl-CoA + glyoxylate + Water in the cytosol. 3-Ethylmalate glyoxylate-lyase (CoA-butanoylating), encoded by WP_002922019.1 or WP_002922396.1.
- Carbon dioxide + glycolaldehyde -> proton + 3-hydroxypyruvate in the cytosol. Glycoaldehyde:CO2 ligase (EC 4.1.1.40), encoded by HMPREF9393_RS01185.
- ATP + D-glycerate -> D-Glycerate 2-phosphate + ADP + proton in the cytosol. Glycerate Kinase (EC 2.7.1.165, 2.7.1.31), encoded by HMPREF9393_RS02065.
- 2-phosphonatoglycolate(3-) + Water -> glycolate + hydrogenphosphate in the cytosol. Phosphoglycolate Phosphatase (EC 3.1.3.18), encoded by HMPREF9393_RS09085 or WP_002922844.1.